Reactions with no subsystem in Lacticaseibacillus casei (part 3 of 3)
Subsystem of Lactobacillus casei strain N87 (Tjmoutinho/Lactobacillus), a genome-scale metabolic model of Lacticaseibacillus casei. It holds 302 reactions and 233 genes.

204. 12-methyl-tridecanoyl-ACP:malonyl-[acyl-carrier-protein] C-acyltransferase (decarboxylating) (rxn05429_c), EC 2.3.1.0
   Malonyl-acyl-carrierprotein- + 12-methyl-tridecanoyl-ACP → CO2 + ACP + 14-methyl-3-oxo-pentadecanoyl-ACP  (cytosol)
   Genes: 1582__SBML_DOT.SBML_DOT__peg_._143 and 1582__SBML_DOT.SBML_DOT__peg_._148

205. isohexadecanoyl-Diacylglycerol kinase (rxn10258_c), EC 2.7.1.107
   ATP + 1,2-Diisohexadecanoyl-sn-glycerol ⇌ ADP + 1,2-diisohexadecanoyl-sn-glycerol 3-phosphate  (cytosol)
   Genes: 1582__SBML_DOT.SBML_DOT__peg_._2805

206. isohexadecanoyl-phosphatidate cytidylyltransferase (rxn10225_c), EC 2.7.7.41
   CTP + 1,2-diisohexadecanoyl-sn-glycerol 3-phosphate ⇌ PPi + H+ + CDP-1,2-diisohexadecanoylglycerol  (cytosol)
   Genes: 1582__SBML_DOT.SBML_DOT__peg_._2860

207. palmitoyl-lipoteichoic acid synthesis (n=24), unlinked, D-alanine substituted (rxn10316_c)
   24 ATP + 24 D-Alanine + Palmitoyllipoteichoic acid (n=24), linked, unsubstituted → 24 PPi + 24 AMP + 48 H+ + Palmitoyllipoteichoic acid (n=24), linked, D-alanine substituted  (cytosol)
   Genes: 1582__SBML_DOT.SBML_DOT__peg_._1178

208. isohexadecanoyl-lipoteichoic acid synthesis (n=24), unlinked, D-alanine substituted (rxn10324_c)
   24 ATP + 24 D-Alanine + Isohexadecanoyllipoteichoic acid (n=24), linked, unsubstituted → 24 PPi + 24 AMP + 48 H+ + Isohexadecanoyllipoteichoic acid (n=24), linked, D-alanine substituted  (cytosol)
   Genes: 1582__SBML_DOT.SBML_DOT__peg_._1178

209. Sepiapterin aminohydrolase (rxn02131_c), EC 3.5.4.24
   H2O + H+ + Sepiapterin ⇌ NH3 + Xanthopterin-B2  (cytosol)
   Genes: 1582__SBML_DOT.SBML_DOT__peg_._406

210. fatty-acid--CoA ligase (hexadecenoate), peroxisomal (rxn09450_c)
   ATP + CoA + hexadecenoate → PPi + AMP + Hexadecenoyl-CoA  (cytosol)
   Genes: 1582__SBML_DOT.SBML_DOT__peg_._1825

211. Maltodextrin glucosidase (dextrin) (rxn09989_c)
   5 H2O + Dextrin → 6 D-Glucose  (cytosol)
   Genes: 1582__SBML_DOT.SBML_DOT__peg_._1609 or 1582__SBML_DOT.SBML_DOT__peg_._750

212. anteisopentadecanoyl-lipoteichoic acid synthesis (n=24), linked, glucose substituted (rxn10305_c), EC 2.4.1.52
   24 UDP-glucose + Anteisopentadecanoyllipoteichoic acid (n=24), linked, unsubstituted ⇌ 24 UDP + Anteisopentadecanoyllipoteichoic acid (n=24), linked, glucose substituted  (cytosol)
   Genes: 1582__SBML_DOT.SBML_DOT__peg_._1805 or 1582__SBML_DOT.SBML_DOT__peg_._1806 or 1582__SBML_DOT.SBML_DOT__peg_._2000 or 1582__SBML_DOT.SBML_DOT__peg_._2001 or 1582__SBML_DOT.SBML_DOT__peg_._2395 or 1582__SBML_DOT.SBML_DOT__peg_._2396

213. UDPglucosamine 4-epimerase (rxn02737_c), EC 5.1.3.16
   UDP-glucosamine ⇌ UDP-galactosamine  (cytosol)
   Genes: 1582__SBML_DOT.SBML_DOT__peg_._1029 or 1582__SBML_DOT.SBML_DOT__peg_._2134

214. Arbutin 6-phosphate glucohydrolase (rxn08025_c), EC 3.2.1.86
   H2O + Arbutin-6P ⇌ D-glucose-6-phosphate + Quinol  (cytosol)
   Genes: 1582__SBML_DOT.SBML_DOT__peg_._1017 or 1582__SBML_DOT.SBML_DOT__peg_._1066 or 1582__SBML_DOT.SBML_DOT__peg_._175 or 1582__SBML_DOT.SBML_DOT__peg_._2397 or 1582__SBML_DOT.SBML_DOT__peg_._679 or 1582__SBML_DOT.SBML_DOT__peg_._722 or 1582__SBML_DOT.SBML_DOT__peg_._727 or 1582__SBML_DOT.SBML_DOT__peg_._780 or 1582__SBML_DOT.SBML_DOT__peg_._81

215. 6-phospho-beta-glucosidase (rxn09992_c)
   H2O + Salicin-6P → D-glucose-6-phosphate + Saligenin  (cytosol)
   Genes: 1582__SBML_DOT.SBML_DOT__peg_._1017 or 1582__SBML_DOT.SBML_DOT__peg_._1066 or 1582__SBML_DOT.SBML_DOT__peg_._175 or 1582__SBML_DOT.SBML_DOT__peg_._2397 or 1582__SBML_DOT.SBML_DOT__peg_._679 or 1582__SBML_DOT.SBML_DOT__peg_._722 or 1582__SBML_DOT.SBML_DOT__peg_._727 or 1582__SBML_DOT.SBML_DOT__peg_._780 or 1582__SBML_DOT.SBML_DOT__peg_._81

216. teichuronic acid (n=45), unlinked, GalNAc-GlcA repeated (rxn09996_c)
   45 UDPglucuronate + 45 UDP-N-acetyl-D-galactosamine ⇌ 45 UDP + 45 UMP + teichuronic acid (GlcA + GalNac, 45 repeating unit)  (cytosol)
   Genes: 1582__SBML_DOT.SBML_DOT__peg_._207

217. ATP:erythritol 4-phosphotransferase (rxn01754_c), EC 2.7.1.27
   ATP + Phycite ⇌ ADP + D-Erythritol 4-phosphate  (cytosol)
   Genes: 1582__SBML_DOT.SBML_DOT__peg_._1025 or 1582__SBML_DOT.SBML_DOT__peg_._176

218. 3-Oxooctodecanoyl-ACP:malonyl-[acyl-carrier-protein] C-acyltransferase (decarboxylating) (rxn05460_c), EC 2.3.1.0
   hexadecanoyl-acp + Malonyl-acyl-carrierprotein- → CO2 + ACP + 3-Oxooctodecanoyl-ACP  (cytosol)
   Genes: 1582__SBML_DOT.SBML_DOT__peg_._143 and 1582__SBML_DOT.SBML_DOT__peg_._148

219. rxn04132 (rxn04132_c)
   H2O + 5-Hydroxyisourate → CO2 + H+ + (R)-Allantoin  (cytosol)

220. L-Lactate dehydrogenase (menaquinone) (rxn08793_c), EC 1.1.2.3
   L-Lactate + Menaquinone 8 → Pyruvate + Menaquinol 8  (cytosol)
   Genes: 1582__SBML_DOT.SBML_DOT__peg_._2599 or 1582__SBML_DOT.SBML_DOT__peg_._869 or 1582__SBML_DOT.SBML_DOT__peg_._933 or 1582__SBML_DOT.SBML_DOT__peg_._990

221. ATP:viomycin O-phosphotransferase (rxn02576_c), EC 2.7.1.103
   ATP + Viomycin ⇌ ADP + H+ + O-Phosphoviomycin  (cytosol)
   Genes: 1582__SBML_DOT.SBML_DOT__peg_._2805

222. anteisopentadecanoyl-Diacylglycerol kinase (rxn10257_c), EC 2.7.1.107
   ATP + 1,2-Dianteisopentadecanoyl-sn-glycerol ⇌ ADP + 1,2-dianteisopentadecanoyl-sn-glycerol 3-phosphate  (cytosol)
   Genes: 1582__SBML_DOT.SBML_DOT__peg_._2805

223. anteisopentadecanoyl-phosphatidate cytidylyltransferase (rxn10224_c), EC 2.7.7.41
   CTP + 1,2-dianteisopentadecanoyl-sn-glycerol 3-phosphate ⇌ PPi + H+ + CDP-1,2-dianteisopentadecanoylglycerol  (cytosol)
   Genes: 1582__SBML_DOT.SBML_DOT__peg_._2860

224. anteisopentadecanoyl-lipoteichoic acid synthesis (n=24), unlinked, D-alanine substituted (rxn10323_c)
   24 ATP + 24 D-Alanine + Anteisopentadecanoyllipoteichoic acid (n=24), linked, unsubstituted → 24 PPi + 24 AMP + 47 H+ + Anteisopentadecanoyllipoteichoic acid (n=24), linked, D-alanine substituted  (cytosol)
   Genes: 1582__SBML_DOT.SBML_DOT__peg_._1178

225. Se-Adenosylselenohomocysteine hydrolase (rxn03378_c), EC 3.3.1.1
   H2O + Se-Adenosylselenohomocysteine ⇌ Adenosine + Selenohomocysteine  (cytosol)
   Genes: 1582__SBML_DOT.SBML_DOT__peg_._1569

226. ATP:protein-L-histidine N(pi)-phosphotransferase (rxn06197_c), EC 2.7.13.1
   ATP + Protein histidine ⇌ ADP + H+ + Protein N-pros-phosphohistidine  (cytosol)
   Genes: 1582__SBML_DOT.SBML_DOT__peg_._300 or 1582__SBML_DOT.SBML_DOT__peg_._95

227. FACOAL140(ISO) (rxn05247_c), EC 6.2.1.3
   ATP + CoA + fa1 → PPi + AMP + fa1coa  (cytosol)
   Genes: 1582__SBML_DOT.SBML_DOT__peg_._1825

228. isotetradecanoyl-lipoteichoic acid synthesis (n=24), linked, glucose substituted (rxn10303_c), EC 2.4.1.52
   24 UDP-glucose + Isotetradecanoyllipoteichoic acid (n=24), linked, unsubstituted ⇌ 24 UDP + Isotetradecanoyllipoteichoic acid (n=24), linked, glucose substituted  (cytosol)
   Genes: 1582__SBML_DOT.SBML_DOT__peg_._1805 or 1582__SBML_DOT.SBML_DOT__peg_._1806 or 1582__SBML_DOT.SBML_DOT__peg_._2000 or 1582__SBML_DOT.SBML_DOT__peg_._2001 or 1582__SBML_DOT.SBML_DOT__peg_._2395 or 1582__SBML_DOT.SBML_DOT__peg_._2396

229. rxn06750 (rxn06750_c), EC 2.4.99.8
   CMP-N-acetylneuraminate + GM2 ⇌ CMP + H+ + GD2  (cytosol)
   Genes: 1582__SBML_DOT.SBML_DOT__peg_._2919

230. PPTT (rxn03892_c), EC 2.5.1.-, 2.5.1.33
   Isopentenyldiphosphate + pendp → PPi + H+ + all-trans-Hexaprenyl diphosphate  (cytosol)
   Genes: (1582__SBML_DOT.SBML_DOT__peg_._1977 or 1582__SBML_DOT.SBML_DOT__peg_._96) or 1582__SBML_DOT.SBML_DOT__peg_._1978

231. trans-hexaprenyltranstransferase (rxn03891_c), EC 2.5.1.-, 2.5.1.30
   Isopentenyldiphosphate + all-trans-Hexaprenyl diphosphate → PPi + H+ + all-trans-Heptaprenyl diphosphate  (cytosol)
   Genes: (1582__SBML_DOT.SBML_DOT__peg_._1977 or 1582__SBML_DOT.SBML_DOT__peg_._96) and 1582__SBML_DOT.SBML_DOT__peg_._1978

232. rxn12008 (rxn12008_c), EC 2.5.1.-
   Isopentenyldiphosphate + all-trans-Heptaprenyl diphosphate → PPi + H+ + Farnesylfarnesylgeraniol  (cytosol)

233. [Protein]-L-serine epimerase (rxn06870_c), EC 5.1.1.16
   Protein serine ⇌ [Protein]-D-serine  (cytosol)
   Genes: 1582__SBML_DOT.SBML_DOT__peg_._1180

234. FACOAL170(ISO) (rxn05252_c), EC 6.2.1.3
   ATP + CoA + fa11 → PPi + AMP + fa11coa  (cytosol)
   Genes: 1582__SBML_DOT.SBML_DOT__peg_._1825

235. CMP-N-acetylneuraminate:alpha-N-acetylneuraminyl-2,3-beta-D-galactoside alpha-2,8-N-acetylneuraminyltransferase (rxn06728_c), EC 2.4.99.8
   CMP-N-acetylneuraminate + alpha-N-Acetylneuraminyl-2,3-beta-D-galactosyl-R ⇌ CMP + H+ + alpha-N-Acetylneuraminyl-2,8-alpha-N-acetylneuraminyl-2,3-beta-D- galactosyl-R  (cytosol)
   Genes: 1582__SBML_DOT.SBML_DOT__peg_._2919

236. S-Methyl-3-phospho-1-thio-D-glycerate phosphohydrolase (rxn03002_c), EC 3.1.3.14
   H2O + S-Methyl-3-phospho-1-thio-D-glycerate ⇌ Phosphate + H+ + S-Methyl-1-thio-D-glycerate  (cytosol)
   Genes: 1582__SBML_DOT.SBML_DOT__peg_._1125

237. isohexadecanoyl-lipoteichoic acid synthesis (n=24), linked, glucose substituted (rxn10306_c), EC 2.4.1.52
   24 UDP-glucose + Isohexadecanoyllipoteichoic acid (n=24), linked, unsubstituted ⇌ 24 UDP + Isohexadecanoyllipoteichoic acid (n=24), linked, glucose substituted  (cytosol)
   Genes: 1582__SBML_DOT.SBML_DOT__peg_._1805 or 1582__SBML_DOT.SBML_DOT__peg_._1806 or 1582__SBML_DOT.SBML_DOT__peg_._2000 or 1582__SBML_DOT.SBML_DOT__peg_._2001 or 1582__SBML_DOT.SBML_DOT__peg_._2395 or 1582__SBML_DOT.SBML_DOT__peg_._2396

238. Lysolecithin 2,3-acylmutase (rxn02391_c), EC 5.4.1.1
   3-Lysolecithin ⇌ 2-Lysolecithin  (cytosol)
   Genes: 1582__SBML_DOT.SBML_DOT__peg_._2261 or 1582__SBML_DOT.SBML_DOT__peg_._2321

239. FACOAL150(ISO) (rxn05249_c), EC 6.2.1.3
   ATP + CoA + fa3 → PPi + AMP + fa3coa  (cytosol)
   Genes: 1582__SBML_DOT.SBML_DOT__peg_._1825

240. Dihydrolipoamide:NAD+ oxidoreductase (rxn01241_c), EC 1.8.1.4
   NAD + Dihydrolipoamide ⇌ NADH + H+ + Lipoamide  (cytosol)
   Genes: 1582__SBML_DOT.SBML_DOT__peg_._2597

241. 2-oxoglutarate:[dihydrolipoyllysine-residue succinyltransferase]-lipoyllysine 2-oxidoreductase (decarboxylating, acceptor-succinylating) (rxn01243_c), EC 1.2.4.2
   2-Oxoglutarate + H+ + Lipoamide ⇌ CO2 + S-Succinyldihydrolipoamide  (cytosol)
   Genes: 1582__SBML_DOT.SBML_DOT__peg_._1542

242. diacylglycerol kinase (n-C12:0) (rxn08294_c), EC 2.7.1.107
   ATP + 1,2-Diacyl-sn-glycerol didodecanoyl ⇌ ADP + 1,2-didodecanoyl-sn-glycerol 3-phosphate  (cytosol)
   Genes: 1582__SBML_DOT.SBML_DOT__peg_._2805

243. CDP-diacylglycerol synthetase (n-C12:0) (rxn08306_c), EC 2.7.7.41
   CTP + 1,2-didodecanoyl-sn-glycerol 3-phosphate ⇌ PPi + H+ + CDP-1,2-didodecanoylglycerol  (cytosol)
   Genes: 1582__SBML_DOT.SBML_DOT__peg_._2860

244. 6-phospho-beta-D-glucosyl-(1->4)-D-glucose 6-phosphoglucohydrolase (rxn00608_c), EC 3.2.1.86
   H2O + cellobiose 6-phoshate → D-Glucose + D-glucose-6-phosphate  (cytosol)
   Genes: (1582__SBML_DOT.SBML_DOT__peg_._1017 or 1582__SBML_DOT.SBML_DOT__peg_._1066 or 1582__SBML_DOT.SBML_DOT__peg_._175 or 1582__SBML_DOT.SBML_DOT__peg_._2397 or 1582__SBML_DOT.SBML_DOT__peg_._679 or 1582__SBML_DOT.SBML_DOT__peg_._722 or 1582__SBML_DOT.SBML_DOT__peg_._727 or 1582__SBML_DOT.SBML_DOT__peg_._780 or 1582__SBML_DOT.SBML_DOT__peg_._81) or (1582__SBML_DOT.SBML_DOT__peg_._1017 or 1582__SBML_DOT.SBML_DOT__peg_._1066 or 1582__SBML_DOT.SBML_DOT__peg_._175 or 1582__SBML_DOT.SBML_DOT__peg_._2397 or 1582__SBML_DOT.SBML_DOT__peg_._679 or 1582__SBML_DOT.SBML_DOT__peg_._722 or 1582__SBML_DOT.SBML_DOT__peg_._727 or 1582__SBML_DOT.SBML_DOT__peg_._780 or 1582__SBML_DOT.SBML_DOT__peg_._81)

245. Undecaprenyl-diphospho-N-acetylmuramoyl-(N-acetylglucosamine)- (rxn03409_c), EC 6.3.1.2
   ATP + NH3 + Undecaprenyl-diphospho-N-acetylmuramoyl--N-acetylglucosamine-L-ala-D-glu-meso-2-6-diaminopimeloyl-D-ala-D-ala → ADP + Phosphate + H+ + Undecaprenyl-diphospho-N-acetylmuramoyl-(N-acetylglucosamine)-L-alanyl-D-glutaminyl-meso-2,6-diaminopimeloyl-D-alanyl-D-alanine  (cytosol)
   Genes: 1582__SBML_DOT.SBML_DOT__peg_._2934

246. rxn03931 (rxn03931_c), EC 3.7.1.-
   H2O + DKDI → H+ + DKH  (cytosol)
   Genes: 1582__SBML_DOT.SBML_DOT__peg_._225

247. ATP:5-dehydro-2-deoxy-D-gluconate 6-phosphotransferase (rxn03932_c)
   ATP + DKH ⇌ ADP + H+ + DKHP  (cytosol)
   Genes: 1582__SBML_DOT.SBML_DOT__peg_._226 and 1582__SBML_DOT.SBML_DOT__peg_._227

248. adenylate kinase (Inorganic triphosphate) (rxn10052_c)
   AMP + Triphosphate ⇌ ADP + PPi  (cytosol)
   Genes: 1582__SBML_DOT.SBML_DOT__peg_._1767

249. rxn04133 (rxn04133_c)
   H2O + 5-Hydroxyisourate → CO2 + H+ + Allantoin  (cytosol)

250. 11-Deoxycorticosterone ketol-isomerase (rxn02907_c), EC 5.3.1.21
   DOC ⇌ 20-Hydroxy-3-oxopregn-4-en-21-al  (cytosol)
   Genes: 1582__SBML_DOT.SBML_DOT__peg_._804

251. Acetamide amidohydrolase (rxn00231_c), EC 3.5.1.4
   H2O + Acetamide → NH3 + Acetate  (cytosol)
   Genes: 1582__SBML_DOT.SBML_DOT__peg_._488

252. 8-methyl-nonanoyl-ACP:malonyl-[acyl-carrier-protein] C-acyltransferase (decarboxylating) (rxn05421_c), EC 2.3.1.0
   Malonyl-acyl-carrierprotein- + 8-methyl-nonanoyl-ACP → CO2 + ACP + 10-methyl-3-oxo-undecanoyl-ACP  (cytosol)
   Genes: 1582__SBML_DOT.SBML_DOT__peg_._143 and 1582__SBML_DOT.SBML_DOT__peg_._148

253. hydrogen peroxide reductase (thioredoxin) (rxn09296_c), EC 1.11.1.-
   H2O2 + trdrd → 2 H2O + trdox  (cytosol)
   Genes: Thioredoxin or Thioredoxin

254. Cystathionine L-homocysteine-lyase (deaminating) (rxn00950_c), EC 4.4.1.8
   H2O + Cystathionine → NH3 + Pyruvate + Homocysteine  (cytosol)
   Genes: 1582__SBML_DOT.SBML_DOT__peg_._1250 or 1582__SBML_DOT.SBML_DOT__peg_._401

255. isotetradecanoyl-Diacylglycerol kinase (rxn10255_c), EC 2.7.1.107
   ATP + 1,2-Diisotetradecanoyl-sn-glycerol ⇌ ADP + 1,2-diisotetradecanoyl-sn-glycerol 3-phosphate  (cytosol)
   Genes: 1582__SBML_DOT.SBML_DOT__peg_._2805

256. isotetradecanoyl-phosphatidate cytidylyltransferase (rxn10222_c), EC 2.7.7.41
   CTP + 1,2-diisotetradecanoyl-sn-glycerol 3-phosphate ⇌ PPi + H+ + CDP-1,2-diisotetradecanoylglycerol  (cytosol)
   Genes: 1582__SBML_DOT.SBML_DOT__peg_._2860

257. S-Alkyl-L-cysteine S-oxide alkyl-sulfenate-lyase (rxn06517_c), EC 4.4.1.4
   S-Alkyl-L-cysteine S-oxide ⇌ Dehydroalanine + Alkyl sulfenate  (cytosol)
   Genes: 1582__SBML_DOT.SBML_DOT__peg_._1250 or 1582__SBML_DOT.SBML_DOT__peg_._401

258. fatty-acid--CoA ligase (octadecenoate) (rxn09448_c)
   ATP + CoA + octadecenoate → PPi + AMP + Octadecenoyl-CoA  (cytosol)
   Genes: 1582__SBML_DOT.SBML_DOT__peg_._1825

259. diacylglycerol kinase (n-C14:0) (rxn08295_c), EC 2.7.1.107
   ATP + 1,2-Diacyl-sn-glycerol ditetradecanoyl ⇌ ADP + 1,2-ditetradecanoyl-sn-glycerol 3-phosphate  (cytosol)
   Genes: 1582__SBML_DOT.SBML_DOT__peg_._2805

260. CDP-diacylglycerol synthetase (n-C14:0) (rxn08307_c), EC 2.7.7.41
   CTP + 1,2-ditetradecanoyl-sn-glycerol 3-phosphate ⇌ PPi + H+ + CDP-1,2-ditetradecanoylglycerol  (cytosol)
   Genes: 1582__SBML_DOT.SBML_DOT__peg_._2860

261. 2-dehydropantoate formaldehyde-lyase (3-methyl-2-oxobutanoate-forming) (rxn00905_c), EC 2.1.2.11, 4.1.2.12
   2-Dehydropantoate ⇌ Formaldehyde + 3-Methyl-2-oxobutanoate  (cytosol)
   Genes: 1582__SBML_DOT.SBML_DOT__peg_._1357

262. formaldehyde:NAD+ oxidoreductase (mycothiol-formylating) (rxn03618_c), EC 1.2.1.-, 1.2.1.66
   NAD + Formaldehyde + Mycothiol ⇌ NADH + H+ + S-Formylmycothiol  (cytosol)
   Genes: 1582__SBML_DOT.SBML_DOT__peg_._360

263. 10-methyl-undecanoyl-ACP:malonyl-[acyl-carrier-protein] C-acyltransferase (decarboxylating) (rxn05425_c), EC 2.3.1.0
   Malonyl-acyl-carrierprotein- + 10-methyl-undecanoyl-ACP → CO2 + ACP + 12-methyl-3-oxo-tridecanoyl-ACP  (cytosol)
   Genes: 1582__SBML_DOT.SBML_DOT__peg_._143 and 1582__SBML_DOT.SBML_DOT__peg_._148

264. diacylglycerol kinase (n-C16:1) (rxn08298_c), EC 2.7.1.107
   ATP + 1,2-Diacyl-sn-glycerol dihexadec-9-enoyl ⇌ ADP + 1,2-dihexadec-9-enoyl-sn-glycerol 3-phosphate  (cytosol)
   Genes: 1582__SBML_DOT.SBML_DOT__peg_._2805

265. CDP-diacylglycerol synthetase (n-C16:1) (rxn08310_c), EC 2.7.7.41
   CTP + 1,2-dihexadec-9-enoyl-sn-glycerol 3-phosphate ⇌ PPi + H+ + CDP-1,2-dihexadec-9-enoylglycerol  (cytosol)
   Genes: 1582__SBML_DOT.SBML_DOT__peg_._2860

266. 2-octaprenylphenol hydroxylase (rxn12225_c)
   O2 + 2 2-Octaprenylphenol → 2 2-Octaprenyl-6-hydroxyphenol  (cytosol)

267. Adenosine 3',5'-bisphosphate 3'-phosphohydrolase (rxn00137_c), EC 3.1.3.7
   H2O + Adenosine 3-5-bisphosphate → Phosphate + AMP  (cytosol)

268. stearoyl-UDP-glucosyltransferase (monoglucosyl) (rxn10282_c)
   UDP-glucose + 1,2-Diacyl-sn-glycerol dioctadecanoyl → UDP + Monoglucosyl-1,2 distearoylglycerol  (cytosol)

269. stearoyl-UDP-glucosyltransferase (diglucosyl) (rxn10273_c)
   UDP-glucose + Monoglucosyl-1,2 distearoylglycerol → UDP + Diglucosyl-1,2 distearoylglycerol  (cytosol)

270. stearoyl-lipoteichoic acid synthesis (n=24), linked, unsubstituted (rxn10291_c), EC 2.7.8.12
   24 CDPglycerol + Diglucosyl-1,2 distearoylglycerol → 24 CMP + 24 H+ + Stearoyllipoteichoic acid (n=24), linked, unsubstituted  (cytosol)

271. stearoyl-lipoteichoic acid synthesis (n=24), linked, glucose substituted (rxn10300_c), EC 2.4.1.52
   24 UDP-glucose + Stearoyllipoteichoic acid (n=24), linked, unsubstituted ⇌ 24 UDP + Stearoyllipoteichoic acid (n=24), linked, glucose substituted  (cytosol)
   Genes: 1582__SBML_DOT.SBML_DOT__peg_._1805 or 1582__SBML_DOT.SBML_DOT__peg_._1806 or 1582__SBML_DOT.SBML_DOT__peg_._2000 or 1582__SBML_DOT.SBML_DOT__peg_._2001 or 1582__SBML_DOT.SBML_DOT__peg_._2395 or 1582__SBML_DOT.SBML_DOT__peg_._2396

272. stearoyl-lipoteichoic acid synthesis (n=24), unlinked, D-alanine substituted (rxn10318_c)
   24 ATP + 24 D-Alanine + Stearoyllipoteichoic acid (n=24), linked, unsubstituted → 24 PPi + 24 AMP + 48 H+ + Stearoyllipoteichoic acid (n=24), linked, D-alanine substituted  (cytosol)
   Genes: 1582__SBML_DOT.SBML_DOT__peg_._1178

273. stearoyl-lipoteichoic acid synthesis (n=24), linked, N-acetylglucosamine substituted (rxn10309_c), EC 2.7.8.-
   24 UDP-N-acetylglucosamine + Stearoyllipoteichoic acid (n=24), linked, unsubstituted → 24 UDP + Stearoyllipoteichoic acid (n=24), linked, N-acetyl-D-glucosamine  (cytosol)

274. TECA4S (rxn10197_c)
   H2O + 30 UDP-glucose + 30 UDP-N-acetyl-D-galactosamine → 30 UDP + 30 H+ + 30 UMP + tcam  (cytosol)

275. 2-octaprenyl-6-methoxyphenol hydroxylase (rxn12224_c)
   O2 + 2-Octaprenyl-6-methoxyphenol → H2O + 2-Octaprenyl-6-methoxy-1,4-benzoquinone  (cytosol)

276. isoheptadecanoyl-UDP-glucosyltransferase (monoglucosyl) (rxn10283_c)
   UDP-glucose + 1,2-Diisoheptadecanoyl-sn-glycerol → UDP + Monoglucosyl-1,2 diisoheptadecanoylglycerol  (cytosol)

277. isoheptadecanoyl-UDP-glucosyltransferase (diglucosyl) (rxn10274_c)
   UDP-glucose + Monoglucosyl-1,2 diisoheptadecanoylglycerol → UDP + Diglucosyl-1,2 diisoheptadecanoylglycerol  (cytosol)

278. isoheptadecanoyl-lipoteichoic acid synthesis (n=24), linked, unsubstituted (rxn10292_c), EC 2.7.8.12
   24 CDPglycerol + Diglucosyl-1,2 diisoheptadecanoylglycerol → 24 CMP + 24 H+ + Isoheptadecanoyllipoteichoic acid (n=24), linked, unsubstituted  (cytosol)

279. isoheptadecanoyl-lipoteichoic acid synthesis (n=24), linked, glucose substituted (rxn10301_c), EC 2.4.1.52
   24 UDP-glucose + Isoheptadecanoyllipoteichoic acid (n=24), linked, unsubstituted ⇌ 24 UDP + Isoheptadecanoyllipoteichoic acid (n=24), linked, glucose substituted  (cytosol)
   Genes: 1582__SBML_DOT.SBML_DOT__peg_._1805 or 1582__SBML_DOT.SBML_DOT__peg_._1806 or 1582__SBML_DOT.SBML_DOT__peg_._2000 or 1582__SBML_DOT.SBML_DOT__peg_._2001 or 1582__SBML_DOT.SBML_DOT__peg_._2395 or 1582__SBML_DOT.SBML_DOT__peg_._2396

280. isoheptadecanoyl-lipoteichoic acid synthesis (n=24), unlinked, D-alanine substituted (rxn10319_c)
   24 ATP + 24 D-Alanine + Isoheptadecanoyllipoteichoic acid (n=24), linked, unsubstituted → 24 PPi + 24 AMP + 48 H+ + Isoheptadecanoyllipoteichoic acid (n=24), linked, D-alanine substituted  (cytosol)
   Genes: 1582__SBML_DOT.SBML_DOT__peg_._1178

281. isoheptadecanoyl-lipoteichoic acid synthesis (n=24), linked, N-acetylglucosamine substituted (rxn10310_c), EC 2.7.8.-
   24 UDP-N-acetylglucosamine + Isoheptadecanoyllipoteichoic acid (n=24), linked, unsubstituted → 24 UDP + Isoheptadecanoyllipoteichoic acid (n=24), linked, N-acetyl-D-glucosamine  (cytosol)

282. CDP-glycerol:poly(glycerophosphate) glycerophosphotransferase (rxn10192_c), EC 2.7.8.12
   45 CDPglycerol + N-Acetyl-beta-D-mannosaminyl-1,4-N-acetyl-D- glucosaminyldiphosphoundecaprenol → 45 CMP + 45 H+ + Prenol-45n teichoic acid  (cytosol)

283. Poly(glycerol-phosphate) alpha-glucosyltransferase (rxn10193_c), EC 2.4.1.52
   45 UDP-glucose + Prenol-45n teichoic acid ⇌ 45 UDP + Prenol-45n teichoic acid-glucose substituted  (cytosol)
   Genes: 1582__SBML_DOT.SBML_DOT__peg_._1805 or 1582__SBML_DOT.SBML_DOT__peg_._1806 or 1582__SBML_DOT.SBML_DOT__peg_._2000 or 1582__SBML_DOT.SBML_DOT__peg_._2001 or 1582__SBML_DOT.SBML_DOT__peg_._2395 or 1582__SBML_DOT.SBML_DOT__peg_._2396

284. D-alanine-poly(phosphoribitol) ligase (rxn10191_c), EC 6.1.1.13
   45 ATP + 45 D-Alanine + Prenol-45n teichoic acid → 45 PPi + 45 AMP + 90 H+ + Prenol-45n teichoic acid-alanine substituted  (cytosol)
   Genes: 1582__SBML_DOT.SBML_DOT__peg_._1175 and 1582__SBML_DOT.SBML_DOT__peg_._1176 and 1582__SBML_DOT.SBML_DOT__peg_._1178

285. Lysophospholipase L2 (2-acylglycerophosphoethanolamine, n-C18:0) (rxn08843_c), EC 3.1.1.5
   H+ + Glycerophosphoethanolamine + ocdca → H2O + 2-Acyl-sn-glycero-3-phosphoethanolamine (n-C18:0)  (cytosol)

286. Phospholipase A1 (phosphatidylethanolamine, n-C18:0) (periplasm) (rxn09135_c), EC 3.1.1.32
   H+ + ocdca + 2-Acyl-sn-glycero-3-phosphoethanolamine (n-C18:0) → H2O + phosphatidylethanolamine dioctadecanoyl  (cytosol)

287. Lysophospholipase L1 (2-acylglycerophosphoglycerol, n-C18:0) (periplasm) (rxn08815_c), EC 3.1.1.5
   H+ + ocdca + Glycerophosphoglycerol → H2O + 1-Acyl-sn-glycero-3-phosphoglycerol octadecanoyl  (cytosol)

288. Phospholipase A2 (phosphatidylglycerol, n-C18:0) (periplasm) (rxn09163_c), EC 3.1.1.4
   H+ + ocdca + 1-Acyl-sn-glycero-3-phosphoglycerol octadecanoyl → H2O + Phosphatidylglycerol dioctadecanoyl  (cytosol)

289. stearoyl-cardiolipin synthase (rxn10336_c)
   2 Phosphatidylglycerol dioctadecanoyl → Glycerol + Stearoylcardiolipin (B. subtilis)  (cytosol)

290. anteisoheptadecanoyl-UDP-glucosyltransferase (monoglucosyl) (rxn10284_c)
   UDP-glucose + 1,2-Dianteisoheptadecanoyl-sn-glycerol → UDP + Monoglucosyl-1,2 dianteisoheptadecanoylglycerol  (cytosol)

291. anteisoheptadecanoyl-UDP-glucosyltransferase (diglucosyl) (rxn10275_c)
   UDP-glucose + Monoglucosyl-1,2 dianteisoheptadecanoylglycerol → UDP + Diglucosyl-1,2 dianteisoheptadecanoylglycerol  (cytosol)

292. anteisoheptadecanoyl-lipoteichoic acid synthesis (n=24), linked, unsubstituted (rxn10293_c), EC 2.7.8.12
   24 CDPglycerol + Diglucosyl-1,2 dianteisoheptadecanoylglycerol → 24 CMP + 24 H+ + Anteisoheptadecanoyllipoteichoic acid (n=24), linked, unsubstituted  (cytosol)

293. anteisoheptadecanoyl-lipoteichoic acid synthesis (n=24), linked, glucose substituted (rxn10302_c), EC 2.4.1.52
   24 UDP-glucose + Anteisoheptadecanoyllipoteichoic acid (n=24), linked, unsubstituted ⇌ 24 UDP + Anteisoheptadecanoyllipoteichoic acid (n=24), linked, glucose substituted  (cytosol)
   Genes: 1582__SBML_DOT.SBML_DOT__peg_._1805 or 1582__SBML_DOT.SBML_DOT__peg_._1806 or 1582__SBML_DOT.SBML_DOT__peg_._2000 or 1582__SBML_DOT.SBML_DOT__peg_._2001 or 1582__SBML_DOT.SBML_DOT__peg_._2395 or 1582__SBML_DOT.SBML_DOT__peg_._2396

294. anteisoheptadecanoyl-lipoteichoic acid synthesis (n=24), unlinked, D-alanine substituted (rxn10320_c)
   24 ATP + 24 D-Alanine + Anteisoheptadecanoyllipoteichoic acid (n=24), linked, unsubstituted → 24 PPi + 24 AMP + 48 H+ + Anteisoheptadecanoyllipoteichoic acid (n=24), linked, D-alanine substituted  (cytosol)
   Genes: 1582__SBML_DOT.SBML_DOT__peg_._1178

295. anteisoheptadecanoyl-lipoteichoic acid synthesis (n=24), linked, N-acetylglucosamine substituted (rxn10311_c), EC 2.7.8.-
   24 UDP-N-acetylglucosamine + Anteisoheptadecanoyllipoteichoic acid (n=24), linked, unsubstituted → 24 UDP + Anteisoheptadecanoyllipoteichoic acid (n=24), linked, N-acetyl-D-glucosamine  (cytosol)

296. Methyltransferase (rxn11944_c), EC 2.1.1.-
   S-Adenosyl-L-methionine + Tetrahydropteroyltri-L-glutamate → S-Adenosyl-homocysteine + H+ + 5-Methyltetrahydropteroyltri-L-glutamate  (cytosol)
   Genes: 1582__SBML_DOT.SBML_DOT__peg_._981

297. S-adenosylmethione:2-demthylmenaquinone methyltransferase (menaquinone 7) (rxn13661_c)
   S-Adenosyl-homocysteine + H+ + Menaquinone 7 → S-Adenosyl-L-methionine + 2dmmq7  (cytosol)

298. 1,4-dihydroxy-2-naphthoate octaprenyltransferase (rxn05267_c)
   NADH + CO2 + PPi + H+ + 2dmmq7 → NAD + 1-4-Dihydroxy-2-naphthoate + all-trans-Heptaprenyl diphosphate  (cytosol)

299. biotin-carboxyl-carrier-protein:carbon-dioxide ligase (ADP-forming) (rxn06672_c), EC 6.3.4.14
   ATP + H2CO3 + Holo-[carboxylase] ⇌ ADP + Phosphate + H+ + Carboxybiotin-carboxyl-carrier protein  (cytosol)
   Genes: 1582__SBML_DOT.SBML_DOT__peg_._149 and 1582__SBML_DOT.SBML_DOT__peg_._151

300. Acetyl-CoA:carbon-dioxide ligase (ADP-forming) (rxn06673_c), EC 6.4.1.2
   Acetyl-CoA + Carboxybiotin-carboxyl-carrier protein → Malonyl-CoA + Holo-[carboxylase]  (cytosol)
   Genes: 1582__SBML_DOT.SBML_DOT__peg_._152 and 1582__SBML_DOT.SBML_DOT__peg_._153

301. glycogen synthase (ADPGlc) (rxn08615_c), EC 2.4.1.21
   ADPglucose + glycogen(n-1) ⇌ ADP + Glycogen  (cytosol)
   Genes: 1582__SBML_DOT.SBML_DOT__peg_._2153

302. 1,4-alpha-glucan-branching enzyme (rxn05740_c)
   Phosphate + Glycogen ⇌ Glucose-1-phosphate + glycogen(n-1)  (cytosol)
   Genes: 1582__SBML_DOT.SBML_DOT__peg_._2152